# Viral life cycle - HIV-1 - Riemerella anatipestifer CH3
KEGG pathway rat03250
Organism: Riemerella anatipestifer CH3 (Prokaryotes > Bacteria > Bacteroidota > Riemerella)
Projected from a reference pathway through KEGG orthologs, so not all of it need apply to this organism.
Class: Genetic Information Processing > Information processing in viruses

Genes
M949_0276: peptidylprolyl isomerase [K03767; EC 5.2.1.8]
